One subsystem of GCA_900537995.1 (dienerlab/2026_strain_course), a genome-scale metabolic model of an organism or community that the file does not name: 6 reactions.

- H2O + Gluconolactone => H+ + GLCN in the cytosol. D-Glucono-1,5-lactone lactonohydrolase (EC 3.1.1.17), no gene assigned.
- H2O + L-Arabinono-1,5-lactone => H+ + L-Arabinonate in the cytosol. L-Arabinono-1,5-lactone lactonohydrolase (EC 3.1.1.17), no gene assigned.
- H2O + L-Gulonolactone <=> H+ + Gulonate in the cytosol. L-Gulono-1,4-lactone lactonohydrolase (EC 3.1.1.17), no gene assigned.
- H2O + 2-Oxepanone => H+ + 6-Hydroxyhexanoate in the cytosol. epsilon-Caprolactone lactonohydrolase (EC 3.1.1.17), no gene assigned.
- H2O + Dehydroascorbate => 2,3-Dioxo-L-gulonate in the cytosol. L-Dehydroascorbate lactonohydrolase (EC 3.1.1.17), no gene assigned.
- H2O [cytosol] + Gluconolactone [cytosol] => GLCN [cytosol] + H+ [extracellular space]. gluconolactonase (EC 3.1.1.17), no gene assigned.

Subsystem: L-ascorbate biosynthesis VI (engineered pathway)